Pathway: Ubiquinone and other terpenoid-quinone biosynthesis - Pandoraea pnomenusa 3kgm
KEGG pathway ppk00130
Organism: Pandoraea pnomenusa 3kgm (Prokaryotes > Bacteria > Betaproteobacteria > Pandoraea)
Projected from a reference pathway through KEGG orthologs, so not all of it need apply to this organism.
Class: Metabolism > Metabolism of cofactors and vitamins

Ubiquinone biosynthesis, prokaryotes, chorismate (+ polyprenyl-PP) => ubiquinol (module M00117, partly present)
1) Chorismate <=> 4-Hydroxybenzoate. Reaction R01302. No gene is listed for this step.
2) 4-Hydroxybenzoate + all-trans-Polyprenyl diphosphate => 4-Hydroxy-3-polyprenylbenzoate. all-trans-Polyprenyl diphosphate + 4-Hydroxybenzoate <=> 4-Hydroxy-3-polyprenylbenzoate + Diphosphate (R05000, EC 2.5.1.39). Catalysed by 4-hydroxybenzoate polyprenyltransferase: U875_03850.
3) 4-Hydroxy-3-polyprenylbenzoate => 2-Polyprenylphenol. 2-Polyprenylphenol + CO2 <=> 4-Hydroxy-3-polyprenylbenzoate (R04985, EC 4.1.1.98). Catalysed by 4-hydroxy-3-polyprenylbenzoate decarboxylase: U875_18295; flavin prenyltransferase: U875_01200.
4) 2-Polyprenylphenol => 2-Polyprenyl-6-hydroxyphenol. 2-Polyprenylphenol + NADPH + H+ + Oxygen <=> 2-Polyprenyl-6-hydroxyphenol + NADP+ + H2O (R08768, EC 1.14.13.240). Catalysed by 2-polyprenylphenol 6-hydroxylase: U875_01280.
5) 2-Polyprenyl-6-hydroxyphenol => 2-Polyprenyl-6-methoxyphenol. 2-Polyprenyl-6-hydroxyphenol + S-Adenosyl-L-methionine <=> 2-Polyprenyl-6-methoxyphenol + S-Adenosyl-L-homocysteine (R08769, EC 2.1.1.222). Catalysed by 2-polyprenyl-6-hydroxyphenyl methylase / 3-demethylubiquinone-9 3-methyltransferase: U875_15860.
6) 2-Polyprenyl-6-methoxyphenol => 2-Methoxy-6-all-trans-polyprenyl-1,4-benzoquinol. 2-Polyprenyl-6-methoxyphenol + Oxygen <=> 2-Methoxy-6-all-trans-polyprenyl-1,4-benzoquinol + H2O (R12658, EC 1.14.13.-). Catalysed by 2-octaprenyl-6-methoxyphenol hydroxylase: U875_02400.
7) 2-Methoxy-6-all-trans-polyprenyl-1,4-benzoquinol => 5-Methoxy-2-methyl-3-(all-trans-polyprenyl)benzene-1,4-diol. S-Adenosyl-L-methionine + 2-Methoxy-6-all-trans-polyprenyl-1,4-benzoquinol <=> S-Adenosyl-L-homocysteine + 5-Methoxy-2-methyl-3-(all-trans-polyprenyl)benzene-1,4-diol (R09737, EC 2.1.1.201). Catalysed by demethylmenaquinone methyltransferase / 2-methoxy-6-polyprenyl-1,4-benzoquinol methylase: U875_19730.
8) 5-Methoxy-2-methyl-3-(all-trans-polyprenyl)benzene-1,4-diol => 3-Demethylubiquinol. 5-Methoxy-2-methyl-3-(all-trans-polyprenyl)benzene-1,4-diol + Reduced acceptor + Oxygen <=> 3-Demethylubiquinol + Acceptor + H2O (R12067, EC 1.14.99.60). Catalysed by 3-demethoxyubiquinol 3-hydroxylase: U875_01500.
9) 3-Demethylubiquinol => Ubiquinol. S-Adenosyl-L-methionine + 3-Demethylubiquinol <=> S-Adenosyl-L-homocysteine + Ubiquinol (R12657, EC 2.1.1.64). Catalysed by 2-polyprenyl-6-hydroxyphenyl methylase / 3-demethylubiquinone-9 3-methyltransferase: U875_15860.

Further reactions
* Demethylmenaquinol => Menaquinol. Demethylmenaquinol + S-Adenosyl-L-methionine <=> Menaquinol + S-Adenosyl-L-homocysteine (R09736, EC 2.1.1.163). Catalysed by demethylmenaquinone methyltransferase / 2-methoxy-6-polyprenyl-1,4-benzoquinol methylase: U875_19730.
* Phylloquinone => Phylloquinol. Phylloquinone + NADH + H+ <=> Phylloquinol + NAD+ (R03816, EC 1.6.5.2). Catalysed by NAD(P)H dehydrogenase (quinone): U875_04670, U875_09100.
* Links 2-Polyprenyl-3-methyl-6-methoxy-1,4-benzoquinone and 2-Polyprenyl-3-methyl-5-hydroxy-6-methoxy-1,4-benzoquinone. 2-Polyprenyl-3-methyl-6-methoxy-1,4-benzoquinone + Reduced acceptor + Oxygen <=> 2-Polyprenyl-3-methyl-5-hydroxy-6-methoxy-1,4-benzoquinone + Acceptor + H2O (R08775, EC 1.14.13.-). Catalysed by 3-demethoxyubiquinol 3-hydroxylase: U875_01500.
* Menaquinone => Menaquinol. Menaquinone + H+ + NADH <=> Menaquinol + NAD+ (R02964, EC 1.6.5.2). Catalysed by NAD(P)H dehydrogenase (quinone): U875_04670, U875_09100.
* 3-(4-Hydroxyphenyl)pyruvate => Homogentisate. 3-(4-Hydroxyphenyl)pyruvate + Oxygen <=> Homogentisate + CO2 (R02521, EC 1.13.11.27). Catalysed by 4-hydroxyphenylpyruvate dioxygenase: U875_20240.
* 4-Hydroxybenzoyl-CoA => 4-Hydroxybenzoate. 4-Hydroxybenzoyl-CoA + H2O <=> 4-Hydroxybenzoate + CoA (R01301, EC 3.1.2.23). Catalysed by 4-hydroxybenzoyl-CoA thioesterase: U875_07415, U875_07760.
* 2-Polyprenyl-6-methoxyphenol + Oxygen <=> 2-Polyprenyl-6-methoxy-1,4-benzoquinone + H2O (R08773, EC 1.14.13.-). Catalysed by 2-octaprenyl-6-methoxyphenol hydroxylase: U875_02400.
* 2-Polyprenyl-6-methoxy-1,4-benzoquinone + S-Adenosyl-L-methionine <=> 2-Polyprenyl-3-methyl-6-methoxy-1,4-benzoquinone + S-Adenosyl-L-homocysteine (R08774). Catalysed by demethylmenaquinone methyltransferase / 2-methoxy-6-polyprenyl-1,4-benzoquinol methylase: U875_19730.
